MGYG000308428.gff (ParkinsonLab/ChickenGIT_modeling): acrylate degradation
Organism: an organism or community that the file does not name
3 reactions and 1 gene.

1. 3-Oxopropanoate:NAD+ oxidoreductase (decarboxylating, CoA-acetylating), EC 1.2.1.18
   NAD + CoA + 3-Oxopropanoate => NADH + Acetyl-CoA + CO2  (cytosol)
   Genes: MGYG000308428_58_14015_15445

2. 3-Oxopropanoate:NADP+ oxidoreductase (decarboxylating, CoA-acetylating), EC 1.2.1.18
   CoA + NADP + 3-Oxopropanoate => Acetyl-CoA + NADPH + CO2  (cytosol)
   Genes: MGYG000308428_58_14015_15445

3. 3-oxopropanoate:NADP+ oxidoreductase (CoA-malonylating), EC 1.2.1.18
   CoA + NADP + 3-Oxopropanoate <=> H+ + NADPH + Malonyl-CoA  (cytosol)
   Genes: MGYG000308428_58_14015_15445